CITRIC ACID CYCLE in an organism or community that the file does not name
Subsystem of reduced_model_S27 (LewisLabUCSD/iCHO3K), a genome-scale metabolic model of an organism or community that the file does not name. It holds 19 reactions and 27 genes.

reaction | equation | compartment | EC | gene rule | PMID
isocitrate dehydrogenase (NADP) | NADP+ + isocitrate <-> H+ + NADPH + oxalatosuccinate(3-) | cytosol | 1.1.1.42 | Idh1 or LOC100761102 | -
fumarase | fumarate + h2o <-> (s)-malate(2-) | cytosol | 4.2.1.2 | Fh | -
malate dehydrogenase | NAD+ + (s)-malate(2-) <-> H+ + NADH + oxaloacetate | cytosol | 1.1.1.299, 1.1.1.37 | Mdh1b or Mdh1 | -
isocitrate dehydrogenase (NADP) | NADP+ + isocitrate -> 2-oxoglutarate + co2 + NADPH | cytosol | - | Idh1 or LOC100761102 | -
Isocitrate dehydrogenase (NADP+) | isocitrate + NADP+ -> 2-oxoglutarate + co2 + NADPH | peroxisome | 1.1.1.42 | Idh1 or LOC100761102 | -
malate dehydrogenase, peroxisomal | (s)-malate(2-) + NAD+ <-> oxaloacetate + H+ + NADH | peroxisome | - | Mdh1b or Mdh1 | -
Succinate:Ubiquinone Oxidoreductase | succinate + ubiquinone-10 -> ubiquinol-10 + fumarate | mitochondrion | - | Sdha and Sdhb and Sdhc and Sdhd | -
fumarase, mitochondrial | h2o + fumarate <-> (s)-malate(2-) | mitochondrion | 4.2.1.2 | Fh | -
malate dehydrogenase, mitochondrial | NAD+ + (s)-malate(2-) <-> H+ + oxaloacetate + NADH | mitochondrion | 1.1.1.299, 1.1.1.37 | Mdh2 | -
citrate synthase | h2o + acetyl-coa + oxaloacetate -> CoA + H+ + citrate | mitochondrion | 2.3.3.1, 2.3.3.16, 2.3.3.3 | Cs | -
Aconitase (half-reaction A, Citrate hydro-lyase) | citrate <-> h2o + cis-aconitate | mitochondrion | - | Aco2 | -
Aconitase (half-reaction B, Isocitrate hydro-lyase) | isocitrate <-> h2o + cis-aconitate | mitochondrion | - | Aco2 | -
Aconitate hydratase | citrate <-> isocitrate | mitochondrion | 4.2.1.3 | Aco2 | -
Isocitrate dehydrogenase (NAD+) | NAD+ + isocitrate -> 2-oxoglutarate + NADH + co2 | mitochondrion | 1.1.1.286, 1.1.1.41 | (Idh3a and Idh3b and Idh3g) or LOC100772968 | -
2-oxoglutarate dehydrogenase | CoA + 2-oxoglutarate + NAD+ -> NADH + co2 + succinyl-coa | mitochondrion | 1.2.1.52, 1.2.4.2, 1.8.1.4 | (Dld or LOC113833384) and Dlst and (Ogdh or Ogdhl) | -
Succinate--CoA ligase (GDP-forming) | CoA + succinate + gtp c10h12n5o14p3 <-> phosphate + succinyl-coa + gdp c10h12n5o11p2 | mitochondrion | 6.2.1.4 | Suclg1 and Suclg2 | -
Succinate--CoA ligase (ADP-forming) | CoA + succinate + atp c10h12n5o13p3 <-> adp c10h12n5o10p2 + phosphate + succinyl-coa | mitochondrion | 6.2.1.5 | Suclg1 and Sucla2 | -
Isocitrate dehydrogenase (NADP+) | NADP+ + isocitrate <-> 2-oxoglutarate + co2 + NADPH | mitochondrion | - | Idh2 or LOC100764431 | -
L-Alanine:2-oxoglutarate aminotransferase Glutamate metabolism / Alanine and aspartate metabolism EC:2.6.1.2 | l-alanine + 2-oxoglutarate <-> pyruvate + l-glutamate(1-) | mitochondrion | - | Gpt2 | -

Genes: Aco2, Idh1, LOC100761102, Dld, LOC113833384, Dlst, Ogdh, Ogdhl, Cs, Fh, Idh3a, Idh3b, Idh3g, LOC100772968, Idh2, LOC100764431, Mdh1b, Mdh1, Mdh2, Gpt2, Sdha, Sdhb, Sdhc, Sdhd, Suclg1, Suclg2, Sucla2